Inositol phosphate metabolism in Lactobacillus rhamnosus ATCC 21052
Subsystem of AGORA2 Lactobacillus rhamnosus ATCC 21052, a genome-scale metabolic model of Lactobacillus rhamnosus ATCC 21052, version 2.01. It holds 10 reactions and 16 genes.
Reactions are grouped by the subsystem they have in other AGORA2 strains.

- ATP + myo-inositol 1,3,4,6-tetrakisphosphate(8-) => ADP + H+ + myo-inositol 1,3,4,5,6-pentakisphosphate(10-) in the cytoplasm. ATP:1D-Myo-Inositol-1, 3, 4, 6-Tetrakisphosphate 5-Phosphotransferase (EC 2.7.1.140), encoded by WP_005684127.1 or WP_005714410.1 or HMPREF0541_RS03565 or HMPREF0541_RS10725 or WP_005685054.1 or HMPREF0541_RS11160.
- H2O + 1D-myo-inositol 1-phosphate(2-) => myo-inositol + phosphate in the cytoplasm. Myo-Inositol 1-Phosphatase (EC 3.1.3.25), encoded by HMPREF0541_RS11430.
- myo-inositol + NAD+ => 2-Inosose + H+ + NADH in the cytoplasm. inositol 2 dehydrogenase (EC 1.1.1.18), encoded by HMPREF0541_RS09480 or HMPREF0541_RS09485 or iolG or WP_005710686.1.
- 2-Inosose => D-2,3-Diketo 4-deoxy-epi-inositol + H2O in the cytoplasm. 2-Inosose dehydratase (EC 4.2.1.44), encoded by HMPREF0541_RS09490.
- D-2,3-Diketo 4-deoxy-epi-inositol + H2O => 2-deoxy-5-keto-D-gluconic acid + H+ in the cytoplasm. D-2,3-Diketo 4-deoxy-epi-inositol dehydratase (EC 3.7.1), encoded by HMPREF0541_RS09475.
- 5-Deoxy glucuronic acid <=> 2-deoxy-5-keto-D-gluconic acid in the cytoplasm. 5-deoxy-glucuronate isomerase (EC 5.3.1.-) (EC 5.3.1.30), encoded by WP_005693929.1 or HMPREF0541_RS09465.
- ATP + 2-deoxy-5-keto-D-gluconic acid => ADP + 6-phosphonato-5-dehydro-2-deoxy-D-gluconate(3-) + H+ in the cytoplasm. 2-Deoxy-5-Keto-D-gluconate kinase (EC 2.7.1.92), encoded by (WP_005693929.1 or HMPREF0541_RS09465) and HMPREF0541_RS09470.
- D-2,3-Diketo 4-deoxy-epi-inositol + H2O => 5-Deoxy glucuronic acid + H+ in the cytoplasm. D-2,3-Dikety 4-deoxy-epi-inisitol dehydratase (EC 3.7.1.22), encoded by HMPREF0541_RS09475.
- H2O + 1D-myo-inositol 3-phosphate(2-) => myo-inositol + phosphate in the cytoplasm. Myo-Inositol 3-Phosphatase (EC 3.1.3.25), encoded by HMPREF0541_RS11430.
- H2O + 1D-myo-inositol 4-phosphate(2-) => myo-inositol + phosphate in the cytoplasm. Myo-Inositol 4-Phosphatase (EC 3.1.3.25), encoded by HMPREF0541_RS11430.

Genes: HMPREF0541_RS09490, WP_005693929.1, HMPREF0541_RS09465, HMPREF0541_RS09470, HMPREF0541_RS09475, WP_005684127.1, WP_005714410.1, HMPREF0541_RS03565, HMPREF0541_RS10725, WP_005685054.1, HMPREF0541_RS11160, HMPREF0541_RS09480, HMPREF0541_RS09485, iolG, WP_005710686.1, HMPREF0541_RS11430